Glutathione metabolism in an organism or community that the file does not name
Subsystem of Flavobacterium_sp_A33_bc77_testmultiplegenomes (TheMEMOLab/SalmonMicrobialGenomeAtlas_SMGA), a genome-scale metabolic model of an organism or community that the file does not name. It holds 5 reactions and 4 genes.

- L-3-Cyanoalanine + L-glutamate + H+ ⇌ gamma-Glutamyl-beta-cyanoalanine + H2O in the cytosol. (5-Glutamyl)-peptide:amino-acid 5-glutamyltransferase, encoded by Flavobacterium_sp._A33_bc77__testmultiplegenomes.RAST.CDS.762.
- L-3-Cyanoalanine + L-glutamate + 2 H+ → gamma-Glutamyl-3-aminopropiononitrile + CO2 + H2O in the cytosol. (5-Glutamyl)-peptide:amino-acid 5-glutamyltransferase, encoded by Flavobacterium_sp._A33_bc77__testmultiplegenomes.RAST.CDS.762.
- L-cysteinylglycine + H2O → L-cysteine + Glycine in the cytosol. Alanyl Aminopeptidase (Cys-Gly) (EC 3.4.11.1, 3.4.11.2, 3.4.11.23), encoded by Flavobacterium_sp._A33_bc77__testmultiplegenomes.RAST.CDS.1979 or Flavobacterium_sp._A33_bc77__testmultiplegenomes.RAST.CDS.694.
- L-cysteinylglycine + L-glutamate → Reduced glutathione + H2O in the cytosol. Gamma-glutamyltransferase, encoded by Flavobacterium_sp._A33_bc77__testmultiplegenomes.RAST.CDS.762.
- 2 Reduced glutathione + Hydrogen peroxide → Oxidized glutathione + 2 H2O in the cytosol. Glutathione Peroxidase, encoded by Flavobacterium_sp._A33_bc77__testmultiplegenomes.RAST.CDS.857.

Genes: Flavobacterium_sp._A33_bc77__testmultiplegenomes.RAST.CDS.762, Flavobacterium_sp._A33_bc77__testmultiplegenomes.RAST.CDS.1979, Flavobacterium_sp._A33_bc77__testmultiplegenomes.RAST.CDS.694, Flavobacterium_sp._A33_bc77__testmultiplegenomes.RAST.CDS.857